Tepidimicrobiaceae_MAG_01_testmultiplegenomes (TheMEMOLab/SalmonMicrobialGenomeAtlas_SMGA): genome-scale metabolic model of an organism or community that the file does not name
File Tepidimicrobiaceae_MAG_01_testmultiplegenomes.mat in the GitHub repository TheMEMOLab/SalmonMicrobialGenomeAtlas_SMGA.
Created by DEMETER, Molecular Systems Physiology group

The model has 737 reactions, 718 metabolites and 443 genes. Metabolites by compartment: cytosol 632, extracellular space 86.

Subsystems (reactions, genes):
- Exchange/demand reaction: 92, 95
- Transport, extracellular: 91, 66
- Glycerophospholipid metabolism: 54, 10
- Nucleotide interconversion: 48, 23
- Fatty acid synthesis: 45, 6
- Cell wall biosynthesis: 40, 29
- Lipopolysaccharide biosynthesis: 29, 0
- Glycolysis/gluconeogenesis: 23, 16
- Peptide metabolism: 18, 2
- Pyrimidine synthesis: 18, 5
- Pyrimidine catabolism: 17, 9
- Ubiquinone and other terpenoid-quinone biosynthesis: 16, 1
- Glycine, serine, alanine, and threonine metabolism: 15, 16
- Folate metabolism: 14, 11
- NAD metabolism: 14, 13
- Terpenoid backbone biosynthesis: 13, 5
- Vitamin B12 metabolism: 12, 5
- Methionine and cysteine metabolism: 12, 12
- Purine catabolism: 10, 7
- Arginine and proline metabolism: 9, 15
- Pyruvate metabolism: 9, 10
- Purine synthesis: 9, 8
- Phenylalanine metabolism: 9, 10
- CoA synthesis: 8, 5
- Pentose phosphate pathway: 8, 8
- Aminosugar metabolism: 8, 9
- Alanine and aspartate metabolism: 6, 10
- Glutamate metabolism: 6, 5
- Lysine metabolism: 6, 5
- Citric acid cycle: 6, 11
- Urea cycle: 5, 7
- Reactions with no subsystem: 5, 8
- Thiamine metabolism: 5, 5
- Glutathione metabolism: 4, 3
- Nucleotide salvage pathway: 4, 5
- Vitamin B2 metabolism: 4, 3
- Histidine metabolism: 4, 7
- Fatty acid oxidation: 3, 4
- Biotin metabolism: 3, 1
- Cholesterol metabolism: 3, 2
- Fructose and mannose metabolism: 3, 3
- Heme synthesis: 3, 0
- Propanoate metabolism: 3, 3
- Nucleotide sugar metabolism: 2, 1
- Galactose metabolism: 2, 4
- Tyrosine metabolism: 2, 4
- Vitamin B6 metabolism: 2, 1
- Selenoamino acid metabolism: 2, 2
- Sulfur metabolism: 2, 2
- Miscellaneous: 1, 0
- Nitrogen metabolism: 1, 1
- Tryptophan metabolism: 1, 3
- Squalene and cholesterol synthesis: 1, 1
- Valine, leucine, and isoleucine metabolism: 1, 1
- Unassigned: 1, 1
- Lipoate metabolism: 1, 1
- ROS detoxification: 1, 1
- Tetrahydrobiopterin metabolism: 1, 1
- Others: 1, 1
- CoA catabolism: 1, 1